One subsystem of Holdemania filiformis VPI J1-31B-1, DSM 12042 (opencobra/cobratoolbox), a genome-scale metabolic model of Holdemania filiformis: 9 reactions and 6 genes.

- 6-amino-2-oxohexanoic acid ⇌ 1-piperideine-2-carboxylate + H2O in the cytosol. 6-Amino-2-oxohexanoate cyclation, no gene assigned.
- H2O + N6-Acetyl-LL-2,6-diaminoheptanedioate → LL-2,6-Diaminoheptanedioate + acetate in the cytosol. N-acetyl-L,L-diaminopimelate deacetylase irreversible, encoded by 545696.5.peg.1770 or 545696.5.peg.3266.
- LL-2,6-Diaminoheptanedioate ⇌ meso-2,6-Diaminoheptanedioate in the cytosol. diaminopimelate epimerase (EC 5.1.1.7), encoded by 545696.5.peg.2010.
- meso-2,6-Diaminoheptanedioate + H+ → CO2 + L-lysinium(1+) in the cytosol. diaminopimelate decarboxylase (EC 4.1.1.20), no gene assigned.
- L-Aspartate 4-semialdehyde + pyruvate → 2,3-Dihydrodipicolinate + 2 H2O + H+ in the cytosol. dihydrodipicolinate synthase, encoded by 545696.5.peg.3082 or 545696.5.peg.319.
- 2,3-Dihydrodipicolinate + H+ + NADPH → NADP+ + 2,3,4,5-Tetrahydrodipicolinate in the cytosol. dihydrodipicolinate reductase (NADPH) (EC 1.3.1.26), encoded by 545696.5.peg.2091.
- L-glutamate(1-) + H2O + H+ + 2,3,4,5-Tetrahydrodipicolinate → LL-2,6-Diaminoheptanedioate + 2-Oxoglutarate in the cytosol. L,L-diaminopimelate aminotransferase (irreversible), no gene assigned.
- 2-Oxoglutarate + N6-Acetyl-LL-2,6-diaminoheptanedioate ⇌ N Acetyl L 2 amino 6 oxopimelate + L-glutamate(1-) in the cytosol. Acetyl-L,L-diaminopimelate aminotransferase, no gene assigned.
- L-2-Amino-6-oxopimelate → H2O + H+ + 2,3,4,5-Tetrahydrodipicolinate in the cytosol. L-2-Amino-6-oxopimelate conversion to 2,3,4,5-Tetrahydrodipicolinate (spontaneous), no gene assigned.

Genes: 545696.5.peg.1770, 545696.5.peg.3266, 545696.5.peg.2010, 545696.5.peg.2091, 545696.5.peg.3082, 545696.5.peg.319

Subsystem: Lysine metabolism